PSTv5 (gregmedlock/psy_recon): genome-scale metabolic model of an organism or community that the file does not name
File PSTv5.xml in the GitHub repository gregmedlock/psy_recon.

The model has 419 reactions, 613 metabolites and 309 genes. Metabolites by compartment: cytosol 573, extracellular space 40.
The model file names no subsystems; reactions are grouped by the subsystem or pathway that their identifiers have in BiGG, VMH, KEGG or MetaCyc, so a group may be only a fragment of its pathway.

Subsystems (reactions, genes):
- Reactions with no subsystem: 98, 38
- Transport: 37, 29
- Purine metabolism: 24, 16
- Arginine and proline metabolism: 20, 19
- Pyrimidine metabolism: 18, 12
- Alanine, aspartate and glutamate metabolism: 13, 15
- Porphyrin and chlorophyll metabolism: 12, 10
- Histidine metabolism: 12, 10
- Cysteine and methionine metabolism: 12, 12
- Glycine, serine and threonine metabolism: 9, 12
- Lipopolysaccharide biosynthesis: 9, 7
- Glycolysis / Gluconeogenesis: 7, 7
- Vitamin B6 metabolism: 7, 4
- Pantothenate and CoA biosynthesis: 7, 6
- Amino sugar and nucleotide sugar metabolism: 7, 6
- Pyruvate metabolism: 6, 7
- Ubiquinone and other terpenoid-quinone biosynthesis: 6, 5
- Phenylalanine, tyrosine and tryptophan biosynthesis: 6, 7
- Citrate cycle (TCA cycle): 5, 7
- Nicotinate and nicotinamide metabolism: 5, 4
- Valine, leucine and isoleucine degradation: 5, 3
- Riboflavin metabolism: 4, 3
- Propanoate metabolism: 4, 7
- Glutathione metabolism: 4, 4
- Fructose and mannose metabolism: 4, 4
- Folate biosynthesis: 4, 4
- Biomass: 4, 0
- Streptomycin biosynthesis: 4, 4
- Lysine biosynthesis: 4, 6
- Terpenoid backbone biosynthesis: 4, 3
- D-Glutamine and D-glutamate metabolism: 3, 3
- Glyoxylate and dicarboxylate metabolism: 3, 3
- beta-Alanine metabolism: 3, 3
- Pentose phosphate pathway: 3, 3
- Tyrosine metabolism: 3, 3
- One carbon pool by folate: 3, 5
- Starch and sucrose metabolism: 2, 1
- D-Alanine metabolism: 2, 2
- Glycerolipid metabolism: 2, 2
- Galactose metabolism: 2, 2
- adenosylcobalamin biosynthesis II (aerobic): 2, 2
- Peptidoglycan biosynthesis: 2, 2
- Fatty acid biosynthesis: 2, 2
- Retinol metabolism: 1, 1
- D-Arginine and D-ornithine metabolism: 1, 1
- Phenylalanine metabolism: 1, 2
- D-galacturonate degradation II: 1, 1
- Biosynthesis of siderophore group nonribosomal peptides: 1, 5
- L-cysteine degradation III: 1, 1
- Biotin metabolism: 1, 1
- Cyanoamino acid metabolism: 1, 1
- Ascorbate and aldarate metabolism: 1, 1
- Thiamine metabolism: 1, 1
- Primary bile acid biosynthesis: 1, 3
- Naphthalene degradation: 1, 0
- glycerol degradation I: 1, 1
- TCA cycle VII (acetate-producers): 1, 1
- (aminomethyl)phosphonate degradation: 1, 1
- Methane metabolism: 1, 1
- superpathway of phospholipid biosynthesis I (bacteria): 1, 1
- Fatty Acid Degradation: 1, 1
- ATP biosynthesis: 1, 1
- Synthesis and degradation of ketone bodies: 1, 1
- Benzoate degradation: 1, 1
- Carbon fixation in photosynthetic organisms: 1, 1
- Carbon fixation pathways in prokaryotes: 1, 1
- superpathway of cytosolic glycolysis (plants), pyruvate dehydrogenase and TCA cycle: 1, 1
- Tryptophan metabolism: 1, 3
- Aminobenzoate degradation: 1, 5

Biomass reaction Pseudomonas biomass: 0.0001 Ubiquinol-9 + 0.0001 5-10-Methylenetetrahydrofolate + 0.15587 L-Threonine + 0.012557 Phosphatidylglycerol dihexadecanoyl + 0.00042166 Phosphatidylglycerol dioctadecanoyl + 0.025523 Pseudomonas aeruginosa Lipid A + 0.055547 L-Tryptophan + 0.0078591 cardiolipin tetrahexadecanoyl + 0.0037982 Phosphatidylglycerol dihexadec-9-enoyl + 0.0041649 cardiolipin tetrahexadec-9-enoyl + 0.00037815 cardiolipin tetraoctadecanoyl + 0.011557 Phosphatidylglycerol dioctadec-11-enoyl + 0.011889 cardiolipin tetraoctadec-11-enoyl + 0.10702 L-Lysine + 0.20202 CMP + 0.053367 Peptidoglycan polymer (n subunits) + 0.016114 dTMP + 2.5e-05 Glycogen + 0.03128 dCMP + 0.016114 dAMP + 0.03128 dGMP + 0.19855 GMP + 0.047824 phosphatidylethanolamine dihexadecanoyl + 0.020287 phosphatidylethanolamine dihexadec-9enoyl + 0.0020692 phosphatidylethanolamine dioctadecanoyl + 0.068198 phosphatidylethanolamine dioctadec-11-enoyl + 0.00097843 clpn190cyc + 0.00053681 clpn170cyc + 0.0013602 pe170cyc + 0.0030243 pe190cyc + 0.00079222 pg170cyc + 0.0015844 pg190cyc + 59.81 H2O + 0.19852 L-Aspartate + 59.81 ATP + 0.037522 L-Cysteine + 0.22711 L-Glutamate + 0.15885 L-Glutamine + 0.18967 L-Proline + 0.075597 L-Methionine + 0.15571 L-Isoleucine + 0.25796 L-Valine + 0.080962 L-Histidine + 0.10147 AMP + 0.56945 Putrescine + 0.28478 L-Arginine + 0.46473 L-Leucine + 0.20628 L-Serine + 0.098535 L-Asparagine + 0.13262 L-Phenylalanine + 0.43505 L-Alanine + 0.31517 Glycine + 0.094677 L-Tyrosine + 0.099817 UMP + 0.0001 Heme => 59.81 H+ + 59.81 Phosphate + 59.81 ADP + 0.69664 PPi

Biomass reaction Pseudomonas biomass: 59.81 H2O + 0.19852 L-Aspartate + 1e-06 Ubiquinol-9 + 59.81 ATP + 0.037522 L-Cysteine + 0.22711 L-Glutamate + 0.15885 L-Glutamine + 0.18967 L-Proline + 0.075597 L-Methionine + 0.15571 L-Isoleucine + 0.25796 L-Valine + 0.080962 L-Histidine + 0.10147 AMP + 0.15587 L-Threonine + 0.56945 Putrescine + 0.28478 L-Arginine + 0.46473 L-Leucine + 0.012557 Phosphatidylglycerol dihexadecanoyl + 0.00042166 Phosphatidylglycerol dioctadecanoyl + 0.025523 Pseudomonas aeruginosa Lipid A + 0.20628 L-Serine + 0.055547 L-Tryptophan + 0.098535 L-Asparagine + 0.13262 L-Phenylalanine + 0.43505 L-Alanine + 0.31517 Glycine + 0.0078591 cardiolipin tetrahexadecanoyl + 0.0037982 Phosphatidylglycerol dihexadec-9-enoyl + 0.0041649 cardiolipin tetrahexadec-9-enoyl + 0.00037815 cardiolipin tetraoctadecanoyl + 0.011557 Phosphatidylglycerol dioctadec-11-enoyl + 0.011889 cardiolipin tetraoctadec-11-enoyl + 0.094677 L-Tyrosine + 0.10702 L-Lysine + 0.20202 CMP + 0.099817 UMP + 0.053367 Peptidoglycan polymer (n subunits) + 0.016114 dTMP + 1e-06 Heme + 2.5e-05 Glycogen + 0.03128 dCMP + 0.016114 dAMP + 0.03128 dGMP + 0.19855 GMP + 0.047824 phosphatidylethanolamine dihexadecanoyl + 0.020287 phosphatidylethanolamine dihexadec-9enoyl + 0.0020692 phosphatidylethanolamine dioctadecanoyl + 0.068198 phosphatidylethanolamine dioctadec-11-enoyl + 0.00097843 clpn190cyc + 0.00053681 clpn170cyc + 0.0013602 pe170cyc + 0.0030243 pe190cyc + 0.00079222 pg170cyc + 0.0015844 pg190cyc => 59.81 H+ + 59.81 Phosphate + 59.81 ADP + 0.69664 PPi